A KEGG organism pathway
Organism: Pseudoalteromonas sp. CF6-2 (Prokaryotes > Bacteria > other Gammaproteobacteria > Pseudoalteromonas)
Derived from the reference map by orthology, which does not show that the pathway is active here.
Only part of this genome's gene assignments is listed here.

Reactions:
* Palmitoyl-CoA => Hexadecanoic acid. Palmitoyl-CoA + H2O <=> CoA + Hexadecanoic acid (R01274, EC 3.1.2.20). Catalysed by acyl-CoA thioesterase II: tesB (L3Q70_00815).

This pathway is Biosynthesis of unsaturated fatty acids - Pseudoalteromonas sp. CF6-2.
KEGG pathway pscf01040
Class: Metabolism > Lipid metabolism
